Model Exported from COBRA Toolbox (hongzhonglu/yeast_GEM_multi_omics_analysis): Terpenoid backbone biosynthesis
Organism: Saccharomyces cerevisiae S288C
22 reactions and 11 genes.

1. cis-prenyltransferase step 01
   farnesyl diphosphate + isopentenyl diphosphate → diphosphate + geranylgeranyl diphosphate  (cytoplasm)
   Genes: RER2 or SRT1

2. cis-prenyltransferase step 03
   isopentenyl diphosphate + pentaprenyl diphosphate → diphosphate + hexaprenyl diphosphate  (cytoplasm)
   Genes: RER2 or SRT1

3. cis-prenyltransferase step 04
   hexaprenyl diphosphate + isopentenyl diphosphate → diphosphate + heptaprenyl diphosphate  (cytoplasm)
   Genes: RER2 or SRT1

4. cis-prenyltransferase step 05
   heptaprenyl diphosphate + isopentenyl diphosphate → diphosphate + octaprenyl diphosphate  (cytoplasm)
   Genes: RER2 or SRT1

5. cis-prenyltransferase step 06
   isopentenyl diphosphate + octaprenyl diphosphate → diphosphate + nonaprenyl diphosphate  (cytoplasm)
   Genes: RER2 or SRT1

6. cis-prenyltransferase step 07
   isopentenyl diphosphate + nonaprenyl diphosphate → decaprenyl diphosphate + diphosphate  (cytoplasm)
   Genes: RER2 or SRT1

7. cis-prenyltransferase step 08
   decaprenyl diphosphate + isopentenyl diphosphate → diphosphate + undecaprenyl diphosphate  (cytoplasm)
   Genes: RER2 or SRT1

8. cis-prenyltransferase step 09
   isopentenyl diphosphate + undecaprenyl diphosphate → diphosphate + dodecaprenyl diphosphate  (cytoplasm)
   Genes: RER2 or SRT1

9. cis-prenyltransferase step 10
   dodecaprenyl diphosphate + isopentenyl diphosphate → diphosphate + tridecaprenyl diphosphate  (cytoplasm)
   Genes: RER2 or SRT1

10. cis-prenyltransferase step 11
   isopentenyl diphosphate + tridecaprenyl diphosphate → diphosphate + tetradecaprenyl diphosphate  (cytoplasm)
   Genes: RER2 or SRT1

11. cis-prenyltransferase step 12
   isopentenyl diphosphate + tetradecaprenyl diphosphate → diphosphate + pentadecaprenyl diphosphate  (cytoplasm)
   Genes: RER2 or SRT1

12. cis-prenyltransferase step 13
   isopentenyl diphosphate + pentadecaprenyl diphosphate → diphosphate + hexadecaprenyl diphosphate  (cytoplasm)
   Genes: RER2 or SRT1

13. hydroxymethylglutaryl CoA synthase
   acetoacetyl-CoA + acetyl-CoA + H2O → 3-hydroxy-3-methylglutaryl-CoA + CoA + H+  (cytoplasm)
   Genes: ERG13
   Note: alternative MetaNetX ID MNXR100660 (PR #220)

14. hydroxymethylglutaryl CoA reductase
   3-hydroxy-3-methylglutaryl-CoA + 2 H+ + 2 NADPH → (R)-mevalonate + CoA + 2 NADP(+)  (cytoplasm)
   Genes: HMG2 or HMG1
   Note: alternative MetaNetX ID MNXR100659 (PR #220)

15. mevalonate kinase (ctp)
   (R)-mevalonate + CTP → (R)-5-phosphomevalonic acid + CDP + H+  (cytoplasm)
   Genes: ERG12

16. phosphomevalonate kinase
   (R)-5-phosphomevalonic acid + ATP → (R)-5-diphosphomevalonic acid + ADP  (cytoplasm)
   Genes: ERG8

17. mevalonate pyrophoshate decarboxylase
   (R)-5-diphosphomevalonic acid + ATP → ADP + CO2 + isopentenyl diphosphate + phosphate  (cytoplasm)
   Genes: MVD1

18. dimethylallyltranstransferase
   isopentenyl diphosphate + prenyl diphosphate(3-) → diphosphate + geranyl diphosphate  (cytoplasm)
   Genes: ERG20

19. geranyltranstransferase
   geranyl diphosphate + isopentenyl diphosphate → farnesyl diphosphate + diphosphate  (cytoplasm)
   Genes: ERG20

20. farnesyltranstransferase
   farnesyl diphosphate + isopentenyl diphosphate → geranylgeranyl diphosphate + diphosphate  (cytoplasm)
   Genes: BTS1

21. isopentenyl-diphosphate D-isomerase
   isopentenyl diphosphate ⇌ prenyl diphosphate(3-)  (cytoplasm)
   Genes: IDI1

22. hydroxymethylglutaryl CoA synthase
   acetoacetyl-CoA + acetyl-CoA + H2O → 3-hydroxy-3-methylglutaryl-CoA + CoA + H+  (cytoplasm)
   Genes: ERG13

Genes: RER2, SRT1, ERG20, BTS1, HMG2, HMG1, ERG13, IDI1, ERG12, MVD1, ERG8